Purine metabolism in Francisella tularensis subsp. tularensis (strain NE061598)
Subsystem of Path2Models BMID000000142443, a genome-scale metabolic model of Francisella tularensis subsp. tularensis (strain NE061598). It holds 66 reactions and 46 genes.
The model assigns no subsystems; reactions are grouped by the KEGG pathway of their KEGG reaction, so a group may be only a fragment of its pathway. Arrows are two-way because the pipeline did not curate directions.

- pyruvate + ATP <-> H(+) + ADP + phosphoenolpyruvate in the intracellular. ATP:pyruvate 2-O-phosphotransferase (EC 2.7.1.40), encoded by NE061598_07580 or NE061598_02000.
- H(+) + pyruvate + GTP <-> H(+) + GDP(2-) + phosphoenolpyruvate in the intracellular. GTP:pyruvate 2-O-phosphotransferase (EC 2.7.1.40), encoded by NE061598_07580 or NE061598_02000.
- thioredoxin + GDP(2-) <-> thioredoxin disulfide + H2O + dGDP in the intracellular. 2'-Deoxyguanosine 5'-diphosphate:oxidized-thioredoxin 2'-oxidoreductase (EC 1.17.4.1), encoded by NE061598_03025.
- dGDP + ADP <-> ATP + dGMP(2-) in the intracellular. ATP:dGMP phosphotransferase (EC 2.7.4.12, 2.7.4.8), encoded by NE061598_08215.
- H2O + dGTP(3-) <-> H(+) + diphosphate(3-) + dGMP(2-) in the intracellular. 2'-Deoxyguanosine 5'-triphosphate diphosphohydrolase (EC 3.5.4.25, 3.6.1.-, 3.6.1.19, 3.6.1.23, 3.6.1.55, 3.6.1.56), encoded by NE061598_08755.
- H2O + L-glutamine zwitterion + 5-phosphoribosyl diphosphate <-> diphosphate(3-) + 5-phosphonato-D-ribosylaminium(1-) + L-glutamate in the intracellular. 5-phosphoribosylamine:diphosphate phospho-alpha-D-ribosyltransferase (glutamate-amidating) (EC 2.4.2.14), encoded by NE061598_10015.
- H2O + 5'-xanthylate(2-) + ATP + L-glutamine zwitterion <-> 2 H(+) + diphosphate(3-) + GMP(3-) + AMP + L-glutamate in the intracellular. Xanthosine-5'-phosphate:L-glutamine amido-ligase (AMP-forming) (EC 6.3.4.1, 6.3.5.2), encoded by NE061598_05845.
- H2O + ATP + L-glutamine zwitterion + N(2)-formyl-N(1)-(5-phospho-D-ribosyl)glycinamide(2-) <-> H(+) + 2-(Formamido)-N1-(5-prime-phosphoribosyl)acetamidine + ADP + L-glutamate + phosphate in the intracellular. 5'-Phosphoribosylformylglycinamide:L-glutamine amido-ligase (ADP-forming) (EC 6.3.5.3), encoded by NE061598_10010.
- H(+) + ATP + 2-(Formamido)-N1-(5-prime-phosphoribosyl)acetamidine <-> H(+) + 5-amino-1-(5-phosphonato-D-ribosyl)imidazol-3-ium + ADP + phosphate in the intracellular. 2-(Formamido)-N1-(5-phosphoribosyl)acetamidine cyclo-ligase (ADP-forming) (EC 6.3.3.1), encoded by NE061598_05130.
- 2 H(+) + 5-carboxylatoamino-1-(5-O-phosphonato-D-ribosyl)imidazole(3-) + ADP + phosphate <-> ATP + 5-amino-1-(5-phosphonato-D-ribosyl)imidazol-3-ium + bicarbonate in the intracellular. 5-amino-1-(5-phospho-D-ribosyl)imidazole:carbon-dioxide ligase (ADP-forming) (EC 6.3.4.18), encoded by NE061598_05150.
- 2 H(+) + diphosphate(3-) + GMP(3-) + AMP <-> NH4(+) + 5'-xanthylate(2-) + ATP in the intracellular. Xanthosine-5'-phosphate:ammonia ligase (AMP-forming) (EC 6.3.4.1, 6.3.5.2), encoded by NE061598_05845.
- H(+) + H2O + 2'-deoxyadenosine <-> NH4(+) + 2'-deoxyinosine in the intracellular. Deoxyadenosine aminohydrolase (EC 3.5.4.17, 3.5.4.4), encoded by NE061598_05380 or NE061598_08190.
- hypoxanthine + 2-deoxy-alpha-D-ribose 1-phosphate(2-) <-> phosphate + 2'-deoxyinosine in the intracellular. Deoxyinosine:orthophosphate ribosyltransferase (EC 2.4.2.1, 2.4.2.4), encoded by NE061598_04400.
- H(+) + H2O + adenosine <-> NH4(+) + inosine in the intracellular. Adenosine aminohydrolase (EC 3.5.4.4), encoded by NE061598_05380 or NE061598_08190.
- hypoxanthine + alpha-D-ribose 1-phosphate(2-) <-> inosine + phosphate in the intracellular. inosine:phosphate alpha-D-ribosyltransferase (EC 2.4.2.1, 2.4.2.15, 2.4.2.44), encoded by NE061598_04400.
- H(+) + NADH(2-) + 5'-xanthylate(2-) <-> IMP(2-) + H2O + NAD(+) in the intracellular. IMP:NAD+ oxidoreductase (EC 1.1.1.205), encoded by NE061598_09750.
- H(+) + IMP(2-) + L-aspartate(1-) + GTP <-> 2 H(+) + GDP(2-) + N(6)-(1,2-dicarboxylatoethyl)-AMP(4-) + phosphate in the intracellular. IMP:L-aspartate ligase (GDP-forming) (EC 6.3.4.4), encoded by NE061598_01165.
- AMP + fumarate(2-) <-> N(6)-(1,2-dicarboxylatoethyl)-AMP(4-) in the intracellular. N6-(1,2-dicarboxyethyl)AMP AMP-lyase (fumarate-forming) (EC 4.3.2.2), encoded by NE061598_00095.
- H(+) + GMP(3-) + ATP <-> GDP(2-) + ADP in the intracellular. ATP:GMP phosphotransferase (EC 2.7.4.8), encoded by NE061598_08215.
- A 3'-phosphopolynucleotide + phosphate <-> GDP(2-) + A 3'-phosphopolynucleotide in the intracellular. polyribonucleotide:phosphate guanylyltransferase (EC 2.7.7.8), encoded by NE061598_03990.
- A 3'-phosphopolynucleotide + phosphate <-> A 3'-phosphopolynucleotide + ADP in the intracellular. polyribonucleotide:phosphate adenylyltransferase (EC 2.7.7.8), encoded by NE061598_03990.
- ATP + A 3'-phosphopolynucleotide <-> diphosphate(3-) + A 3'-phosphopolynucleotide in the intracellular. ATP:polynucleotide adenylyltransferase (EC 2.7.7.19, 2.7.7.48, 2.7.7.6), encoded by NE061598_00825 or NE061598_00830 or NE061598_01940 or NE061598_04010 or NE061598_08040.
- A 3'-phosphopolynucleotide + GTP <-> diphosphate(3-) + A 3'-phosphopolynucleotide in the intracellular. GTP:RNA guanylyltransferase (DNA-directed) (EC 2.7.7.48, 2.7.7.6), encoded by NE061598_00825 or NE061598_00830 or NE061598_01940 or NE061598_04010 or NE061598_08040.
- diphosphate(3-) + DNA <-> dATP + DNA in the intracellular. Deoxyadenosine 5'-triphosphate:DNA deoxynucleotidyltransferase (DNA-directed) (EC 2.7.7.7), encoded by NE061598_00010 or NE061598_00630 or NE061598_01080 or NE061598_01115 or NE061598_01680 or NE061598_02240 or NE061598_02570 or NE061598_03105.
- ATP + dADP <-> dATP + ADP in the intracellular. ATP:dADP phosphotransferase (EC 2.7.4.6), encoded by NE061598_02000 or NE061598_07580.
- pyruvate + dATP <-> H(+) + dADP + phosphoenolpyruvate in the intracellular. dATP:pyruvate 2-O-phosphotransferase (EC 2.7.1.40), encoded by NE061598_07580 or NE061598_02000.
- thioredoxin + ADP <-> thioredoxin disulfide + H2O + dADP in the intracellular. 2'-Deoxyadenosine 5'-diphosphate:oxidized-thioredoxin 2'-oxidoreductase (EC 1.17.4.1), encoded by NE061598_03025.
- dADP + ADP <-> ATP + dAMP in the intracellular. ATP:dAMP phosphotransferase (EC 2.7.4.11, 2.7.4.3), encoded by NE061598_06705.
- pyruvate + dGTP(3-) <-> H(+) + dGDP + phosphoenolpyruvate in the intracellular. dGTP:pyruvate 2-O-phosphotransferase (EC 2.7.1.40), encoded by NE061598_07580 or NE061598_02000.
- H(+) + ATP + dGDP <-> dGTP(3-) + ADP in the intracellular. ATP:dGDP phosphotransferase (EC 2.7.4.6), encoded by NE061598_02000 or NE061598_07580.
- diphosphate(3-) + DNA <-> dGTP(3-) + DNA in the intracellular. Deoxyguanosine 5'-triphosphate:DNA deoxynucleotidyltransferase (DNA-directed) (EC 2.7.7.7), encoded by NE061598_00010 or NE061598_00630 or NE061598_01080 or NE061598_01115 or NE061598_01680 or NE061598_02240 or NE061598_02570 or NE061598_03105.
- H2O + dGTP(3-) <-> H(+) + triphosphate(4-) + 2'-deoxyguanosine in the intracellular. dGTP triphosphohydrolase (EC 3.1.5.1), encoded by NE061598_04105.
- guanine + 2-deoxy-alpha-D-ribose 1-phosphate(2-) <-> 2'-deoxyguanosine + phosphate in the intracellular. Deoxyguanosine:orthophosphate ribosyltransferase (EC 2.4.2.1, 2.4.2.4), encoded by NE061598_04400.
- adenine + 5-phosphoribosyl diphosphate <-> diphosphate(3-) + AMP in the intracellular. AMP:diphosphate phospho-D-ribosyltransferase (EC 2.4.2.7, 2.4.2.8), encoded by NE061598_00425.
- hypoxanthine + 5-phosphoribosyl diphosphate <-> diphosphate(3-) + IMP(2-) in the intracellular. IMP:diphosphate phospho-D-ribosyltransferase (EC 2.4.2.8), encoded by NE061598_01170.
- H2O + ITP(3-) <-> H(+) + diphosphate(3-) + IMP(2-) in the intracellular. Inosine 5'-triphosphate pyrophosphohydrolase (EC 3.6.1.-, 3.6.1.19, 3.6.1.8), encoded by NE061598_08755.
- IMP(2-) + H2O <-> 5-formamido-1-(5-phospho-D-ribosyl)imidazole-4-carboxamide(2-) in the intracellular. IMP 1,2-hydrolase (decyclizing) (EC 2.1.2.3, 3.5.4.10), encoded by NE061598_01160.
- 10-formyltetrahydrofolate(2-) + 5-amino-1-(5-phospho-D-ribosyl)imidazole-4-carboxamide(2-) <-> 5-formamido-1-(5-phospho-D-ribosyl)imidazole-4-carboxamide(2-) + (6S)-5,6,7,8-tetrahydrofolate in the intracellular. 10-Formyltetrahydrofolate:5'-phosphoribosyl-5-amino-4-imidazolecarboxamide formyltransferase (EC 2.1.2.3), encoded by NE061598_01160 or NE061598_05140 or NE061598_10290.
- ATP + 5-amino-1-(5-phospho-D-ribosyl)imidazole-4-carboxamide(2-) + formate <-> 5-formamido-1-(5-phospho-D-ribosyl)imidazole-4-carboxamide(2-) + ADP + phosphate in the intracellular. 5-formaminoimidazole-4-carboxamide-1-beta-D-ribofuranosyl 5'-monophosphate synthetase (EC 6.3.4.-), encoded by NE061598_01160.
- H(+) + N(2)-formyl-N(1)-(5-phospho-D-ribosyl)glycinamide(2-) + (6S)-5,6,7,8-tetrahydrofolate <-> 10-formyltetrahydrofolate(2-) + N(1)-(5-phospho-D-ribosyl)glycinamide(1-) in the intracellular. 10-Formyltetrahydrofolate:5'-phosphoribosylglycinamide formyltransferase (EC 2.1.2.2), encoded by NE061598_05140 or NE061598_10290 or NE061598_01160.
- hypoxanthine + D-ribose 5-phosphate <-> IMP(2-) + H2O in the intracellular. 5'-Inosinate phosphoribohydrolase (EC 3.2.2.12), encoded by NE061598_01170.
- 9H-xanthine + 5-phosphoribosyl diphosphate <-> diphosphate(3-) + 5'-xanthylate(2-) in the intracellular. XMP:pyrophosphate phosphoribosyltransferase (EC 2.4.2.22, 2.4.2.8), encoded by NE061598_01170.
- guanine + 5-phosphoribosyl diphosphate <-> diphosphate(3-) + GMP(3-) in the intracellular. GMP:diphosphate 5-phospho-alpha-D-ribosyltransferase (EC 2.4.2.22, 2.4.2.7, 2.4.2.8), encoded by NE061598_01170 or NE061598_00425.
- H2O + GTP <-> H(+) + diphosphate(3-) + GMP(3-) in the intracellular. GTP diphosphohydrolase (diphosphate-forming) (EC 3.5.4.25, 3.6.1.19, 3.6.1.55, 3.6.1.8, 3.6.1.9), encoded by NE061598_08755.
- H(+) + ATP + sulfate <-> diphosphate(3-) + adenosine 5'-phosphosulfate in the intracellular. ATP:sulfate adenylyltransferase (EC 2.7.7.4), encoded by NE061598_06015.
- H(+) + 3'-phosphoadenosine-5'-phosphosulfate + ADP <-> adenosine 5'-phosphosulfate + ATP in the intracellular. ATP:adenylylsulfate 3'-phosphotransferase (EC 2.7.1.25), encoded by NE061598_06010.
- H(+) + diphosphate(3-) + 5'-xanthylate(2-) <-> XTP(3-) + H2O in the intracellular. XTP pyrophosphohydrolase (EC 3.6.1.-, 3.6.1.19), encoded by NE061598_08755.
- dITP + H2O <-> H(+) + diphosphate(3-) + dIMP in the intracellular. 2'-Deoxyinosine-5'-triphosphate pyrophosphohydrolase (EC 3.6.1.-, 3.6.1.19), encoded by NE061598_08755.
- 5-phosphoribosyl diphosphate + 5-amino-4-imidazolecarboxyamide <-> diphosphate(3-) + 5-amino-1-(5-phospho-D-ribosyl)imidazole-4-carboxamide(2-) in the intracellular. 1-(5'-Phosphoribosyl)-5-amino-4-imidazolecarboxamide:pyrophosphate phosphoribosyltransferase (EC 2.4.2.7), encoded by NE061598_00425.
- (2S)-2-[5-amino-1-(5-O-phosphonato-beta-D-ribosyl)imidazole-4-carboxamido]succinate <-> 5-amino-1-(5-phospho-D-ribosyl)imidazole-4-carboxamide(2-) + fumarate(2-) in the intracellular. 1-(5'-Phosphoribosyl)-5-amino-4-(N-succinocarboxamide)-imidazole AMP-lyase (EC 4.3.2.2), encoded by NE061598_00095.
- H(+) + GTP + ADP <-> ATP + GDP(2-) in the intracellular. ATP:GDP phosphotransferase (EC 2.7.4.6, 2.7.4.8), encoded by NE061598_02000 or NE061598_07580.
- H(+) + AMP + 5-phosphoribosyl diphosphate <-> ATP + D-ribose 5-phosphate in the intracellular. ATP:D-ribose-5-phosphate diphosphotransferase (EC 2.7.6.1), encoded by NE061598_03855.
- alpha-D-ribose 1-phosphate(2-) <-> D-ribose 5-phosphate in the intracellular. D-Ribose 1,5-phosphomutase (EC 5.4.2.2, 5.4.2.7), encoded by NE061598_00640 or NE061598_02305.
- ATP + ADP <-> ATP + ADP in the intracellular. ATP:ADP phosphatransferase (EC 2.4.2.12, 2.7.4.6, 3.6.4.10), encoded by NE061598_02000 or NE061598_07580.
- AMP + ATP <-> 2 ADP in the intracellular. ATP:AMP phosphotransferase (EC 2.7.4.3), encoded by NE061598_06705.
- H(+) + ATP + IDP <-> ITP(3-) + ADP in the intracellular. ATP:IDP phosphotransferase (EC 2.7.4.6), encoded by NE061598_02000.
- adenosine + phosphate <-> adenine + alpha-D-ribose 1-phosphate(2-) in the intracellular. Adenosine:phosphate alpha-D-ribosyltransferase (EC 2.4.2.1, 2.4.2.28), encoded by NE061598_04400.
- adenine + 2-deoxy-alpha-D-ribose 1-phosphate(2-) <-> 2'-deoxyadenosine + phosphate in the intracellular. Deoxyadenosine:orthophosphate ribosyltransferase (EC 2.4.2.1, 2.4.2.4), encoded by NE061598_04400.
- H2O + adenosine <-> adenine + beta-D-ribose in the intracellular. Adenosine ribohydrolase (EC 3.2.2.1, 3.2.2.7, 3.2.2.8), encoded by NE061598_04400.
- 9H-xanthine + alpha-D-ribose 1-phosphate(2-) <-> xanthosine + phosphate in the intracellular. Xanthosine:orthophosphate ribosyltransferase (EC 2.4.2.-, 2.4.2.1), encoded by NE061598_04400.
- guanine + alpha-D-ribose 1-phosphate(2-) <-> guanosine + phosphate in the intracellular. guanosine:phosphate alpha-D-ribosyltransferase (EC 2.4.2.1, 2.4.2.15), encoded by NE061598_04400.
- 2 H(+) + guanosine 3',5'-bis(diphosphate) + phosphate <-> H(+) + guanosine 3'-diphosphate 5'-triphosphate + H2O in the intracellular. guanosine 3'-diphosphate 5'-triphosphate 5'-phosphohydrolase (EC 3.6.1.11, 3.6.1.40), encoded by NE061598_08060.
- H(+) + AMP + guanosine 3'-diphosphate 5'-triphosphate <-> ATP + GTP in the intracellular. ATP:GTP 3'-diphosphotransferase (EC 2.7.6.5), encoded by NE061598_08430.
- 2 H(+) + 2 ADP <-> P(1),P(4)-bis(5'-adenosyl) tetraphosphate(4-) + H2O in the intracellular. P1,P4-bis(5'-adenosyl)-tetraphosphate nucleotidebisphosphohydrolase (EC 3.6.1.41), encoded by NE061598_02625.
- dIDP + ATP <-> dITP + ADP in the intracellular. ATP:dIDP phosphotransferase (EC 2.7.4.6), encoded by NE061598_02000.
- 5-amino-1-(5-phosphonato-D-ribosyl)imidazole-4-carboxylate <-> 5-carboxylatoamino-1-(5-O-phosphonato-D-ribosyl)imidazole(3-) in the intracellular. 5-carboxyamino-1-(5-phospho-D-ribosyl)imidazole carboxymutase (EC 5.4.99.18), encoded by NE061598_05145.

Genes: NE061598_07580, NE061598_02000, NE061598_03855, NE061598_00640, NE061598_02305, NE061598_03025, NE061598_10015, NE061598_05140, NE061598_10290, NE061598_01160, NE061598_05130, NE061598_00095, NE061598_03990, NE061598_00825, NE061598_00830, NE061598_01940, NE061598_04010, NE061598_08040, NE061598_00010, NE061598_00630, NE061598_01080, NE061598_01115, NE061598_01680, NE061598_02240, NE061598_02570, NE061598_03105, NE061598_06705, NE061598_01165, NE061598_00425, NE061598_05380, NE061598_08190, NE061598_04400, NE061598_09750, NE061598_05845, NE061598_01170, NE061598_08215, NE061598_08060, NE061598_08430, NE061598_02625, NE061598_06015, NE061598_06010, NE061598_10010, NE061598_08755, NE061598_04105, NE061598_05150, NE061598_05145